One subsystem of EMBL GEMs Bacteroides coprophilus DSM 18228 JCM 13818, a genome-scale metabolic model of Bacteroides coprophilus DSM 18228 JCM 13818: 14 reactions and 14 genes.
The model file names no subsystems; reactions are grouped by the subsystem or pathway that their identifiers have in BiGG, VMH, KEGG or MetaCyc, so a group may be only a fragment of its pathway.

- N-Acetyl-L-glutamate + ATP -> N-Acetyl-L-glutamyl 5-phosphate + ADP in the cytosol. Acetylglutamate kinase (EC 2.7.2.8), encoded by argB [WP_008142799_1].
- N-Acetyl-L-glutamate 5-semialdehyde + NADP+ + Phosphate <-> N-Acetyl-L-glutamyl 5-phosphate + H+ + NADPH in the cytosol. N-acetyl-g-glutamyl-phosphate reductase (EC 1.2.1.38), encoded by argC [WP_008144756_1].
- N2-Acetyl-L-ornithine + 2-Oxoglutarate <-> N-Acetyl-L-glutamate 5-semialdehyde + L-Glutamate in the cytosol. Acetylornithine transaminase (EC 2.6.1.11), encoded by I6J50_RS13560 [WP_008144758_1].
- ATP + L-Glutamate -> ADP + L-Glutamate 5-phosphate in the cytosol. Glutamate 5-kinase (EC 2.7.2.11), encoded by proB [WP_008144872_1].
- L-Glutamate 5-phosphate + H+ + NADPH -> L-Glutamate 5-semialdehyde + NADP+ + Phosphate in the cytosol. Glutamate-5-semialdehyde dehydrogenase (EC 1.2.1.41), encoded by I6J50_RS11245 [WP_008144874_1].
- L-Glutamate 5-semialdehyde -> 1-Pyrroline-5-carboxylate + H+ + H2O in the cytosol. L-glutamate 5-semialdehyde dehydratase (spontaneous), spontaneous (no gene).
- 1-Pyrroline-5-carboxylate + 2 H+ + NADPH -> NADP+ + L-Proline in the cytosol. Pyrroline-5-carboxylate reductase (EC 1.5.1.2), encoded by WP_008144759.1.
- L-Glutamate 5-phosphate + H+ + NADH -> L-Glutamate 5-semialdehyde + NAD+ + Phosphate in the cytosol. Glutamate 5 semialdehyde dehydrogenase (EC 1.2.1.41), encoded by I6J50_RS11245 [WP_008144874_1].
- H2O + L-Prolinylglycine -> Glycine + L-Proline in the cytosol. Aminopeptidase (pro-gly), encoded by I6J50_RS03775 [WP_008141681_1] or I6J50_RS17575 [WP_008143540_1].
- 2 ATP + L-Glutamine + H2O + Bicarbonate -> 2 ADP + Carbamoyl phosphate + L-Glutamate + 2 H+ + Phosphate in the cytosol. Carbamoyl-phosphate synthase (glutamine-hydrolysing) (EC 6.3.5.5), encoded by carB [WP_008144469_1] or (carA [WP_008144468_1] and carB [WP_008144469_1]).
- Carbamoyl phosphate + Ornithine <-> L-Citrulline + H+ + Phosphate in the cytosol. Ornithine carbamoyltransferase (EC 2.1.3.3), encoded by I6J50_RS13455 [WP_022276798_1].
- L-Aspartate + ATP + L-Citrulline -> AMP + N(omega)-(L-Arginino)succinate + H+ + Diphosphate in the cytosol. Argininosuccinate synthase (EC 6.3.4.5), encoded by I6J50_RS13550 [WP_008144755_1].
- N(omega)-(L-Arginino)succinate <-> L-Arginine + Fumarate in the cytosol. Argininosuccinate lyase (EC 4.3.2.1), encoded by argH [WP_008142874_1].
- L-Arginine + H+ -> Agmatine + CO2 in the cytosol. Arginine decarboxylase (EC 4.1.1.19), encoded by speA [WP_008142801_1].

Genes: argB, I6J50_RS13560, argC, I6J50_RS03775, I6J50_RS17575, speA, argH, I6J50_RS13550, carB, carA, I6J50_RS11245, proB, I6J50_RS13455, WP_008144759.1

Subsystem: Arginine and proline metabolism